Lysine biosynthesis - Lysinibacillus sp. OF-1
KEGG pathway lyo00300
Organism: Lysinibacillus sp. OF-1 (Prokaryotes > Bacteria > Bacilli > Lysinibacillus)
Projected from a reference pathway through KEGG orthologs, so not all of it need apply to this organism.
Only part of this genome's gene assignments is listed here.
Class: Metabolism > Amino acid metabolism

Lysine biosynthesis, DAP dehydrogenase pathway, aspartate => lysine (module M00526, complete in this genome)
1) L-Aspartate => 4-Phospho-L-aspartate. ATP + L-Aspartate <=> ADP + 4-Phospho-L-aspartate (R00480, EC 2.7.2.4). Catalysed by aspartate kinase: NV349_09390.
2) 4-Phospho-L-aspartate => L-Aspartate 4-semialdehyde. Reaction R02291.
3) L-Aspartate 4-semialdehyde => (2S,4S)-4-Hydroxy-2,3,4,5-tetrahydrodipicolinate. L-Aspartate 4-semialdehyde + Pyruvate <=> (2S,4S)-4-Hydroxy-2,3,4,5-tetrahydrodipicolinate + H2O (R10147, EC 4.3.3.7). Catalysed by 4-hydroxy-tetrahydrodipicolinate synthase: dapA (NV349_05430), dapA (NV349_20610).
4) (2S,4S)-4-Hydroxy-2,3,4,5-tetrahydrodipicolinate => 2,3,4,5-Tetrahydrodipicolinate. 2,3,4,5-Tetrahydrodipicolinate + NAD+ + H2O <=> (2S,4S)-4-Hydroxy-2,3,4,5-tetrahydrodipicolinate + NADH + H+ (R04198, EC 1.17.1.8). Catalysed by 4-hydroxy-tetrahydrodipicolinate reductase: dapB (NV349_07270). Alternatively: 2,3,4,5-Tetrahydrodipicolinate + NADP+ + H2O <=> (2S,4S)-4-Hydroxy-2,3,4,5-tetrahydrodipicolinate + NADPH + H+ (R04199, EC 1.17.1.8). Catalysed by 4-hydroxy-tetrahydrodipicolinate reductase: dapB.
5) 2,3,4,5-Tetrahydrodipicolinate => L-2-Amino-6-oxoheptanedioate. L-2-Amino-6-oxoheptanedioate <=> 2,3,4,5-Tetrahydrodipicolinate + H2O (R04336). Non-enzymatic.
6) L-2-Amino-6-oxoheptanedioate <=> meso-2,6-Diaminoheptanedioate. Reaction R02755.
7) meso-2,6-Diaminoheptanedioate => L-Lysine. meso-2,6-Diaminoheptanedioate <=> L-Lysine + CO2 (R00451, EC 4.1.1.20). Catalysed by diaminopimelate decarboxylase: lysA (NV349_06020).

Further reactions
- N-Succinyl-2-L-amino-6-oxoheptanedioate <=> N-Succinyl-LL-2,6-diaminoheptanedioate. N-Succinyl-LL-2,6-diaminoheptanedioate + 2-Oxoglutarate <=> N-Succinyl-2-L-amino-6-oxoheptanedioate + L-Glutamate (R04475, EC 2.6.1.17). Catalysed by acetylornithine/N-succinyldiaminopimelate aminotransferase: NV349_17130.
- UDP-N-acetylmuramoyl-L-alanyl-gamma-D-glutamyl-meso-2,6-diaminopimelate => UDP-N-acetylmuramoyl-L-alanyl-D-glutamyl-6-carboxy-L-lysyl-D-alanyl-D-alanine. ATP + UDP-N-acetylmuramoyl-L-alanyl-gamma-D-glutamyl-meso-2,6-diaminopimelate + D-Alanyl-D-alanine <=> ADP + Orthophosphate + UDP-N-acetylmuramoyl-L-alanyl-D-glutamyl-6-carboxy-L-lysyl-D-alanyl-D-alanine (R04617, EC 6.3.2.10). Catalysed by UDP-N-acetylmuramoyl-tripeptide--D-alanyl-D-alanine ligase: NV349_08650, NV349_08660.
- L-Homoserine <=> L-Aspartate 4-semialdehyde. L-Homoserine + NAD+ <=> L-Aspartate 4-semialdehyde + NADH + H+ (R01773, EC 1.1.1.3). Catalysed by homoserine dehydrogenase: NV349_01985.
- L-Homoserine <=> L-Aspartate 4-semialdehyde. L-Homoserine + NADP+ <=> L-Aspartate 4-semialdehyde + NADPH + H+ (R01775, EC 1.1.1.3). Catalysed by homoserine dehydrogenase: NV349_01985.

Modules complete in this genome
- Lysine biosynthesis, DAP dehydrogenase pathway, aspartate => lysine (M00526)
